A KEGG organism pathway
Organism: Salmonella enterica subsp. enterica serovar Heidelberg B182 (Prokaryotes > Bacteria > Enterobacteria > Salmonella)
Projected from a reference pathway through KEGG orthologs, so not all of it need apply to this organism.

[Reaction sequence 1 (genes listed for only part of it)]
(1) Sulfur-carrier protein => Adenylyl-[sulfur-carrier protein]. Sulfur-carrier protein + ATP <=> Adenylyl-[sulfur-carrier protein] + Diphosphate (R07459, EC 2.7.7.73). Catalysed by sulfur carrier protein ThiS adenylyltransferase: SU5_0241.
(2) Adenylyl-[sulfur-carrier protein] => Thiocarboxy-[sulfur-carrier protein]. [Enzyme]-S-sulfanylcysteine + Adenylyl-[sulfur-carrier protein] + Reduced acceptor <=> AMP + Thiocarboxy-[sulfur-carrier protein] + [Enzyme]-cysteine + Acceptor (R07461, EC 2.8.1.4). Catalysed by tRNA uracil 4-sulfurtransferase: SU5_01117.
(3) New starting compound: L-Tyrosine => Iminoglycine. L-Tyrosine + S-Adenosyl-L-methionine + Reduced acceptor <=> Iminoglycine + 4-Cresol + 5'-Deoxyadenosine + L-Methionine + Acceptor (R10246, EC 4.1.99.19). Catalysed by 2-iminoacetate synthase: SU5_0238.
(4) 1-Deoxy-D-xylulose 5-phosphate + Iminoglycine + Thiocarboxy-[sulfur-carrier protein] => 2-[(2R,5Z)-2-Carboxy-4-methylthiazol-5(2H)-ylidene]ethyl phosphate. 1-Deoxy-D-xylulose 5-phosphate + Iminoglycine + Thiocarboxy-[sulfur-carrier protein] <=> 2-[(2R,5Z)-2-Carboxy-4-methylthiazol-5(2H)-ylidene]ethyl phosphate + Sulfur-carrier protein + 2 H2O (R10247, EC 2.8.1.10). Catalysed by thiazole synthase: SU5_0239.
(5) 2-[(2R,5Z)-2-Carboxy-4-methylthiazol-5(2H)-ylidene]ethyl phosphate => 2-(2-Carboxy-4-methylthiazol-5-yl)ethyl phosphate. Reaction R09977. No gene is listed for this step.
(6) New starting compound: Aminoimidazole ribotide => 4-Amino-2-methyl-5-(phosphooxymethyl)pyrimidine. Aminoimidazole ribotide + S-Adenosyl-L-methionine <=> 4-Amino-2-methyl-5-(phosphooxymethyl)pyrimidine + 5'-Deoxyadenosine + L-Methionine + Formate + CO (R03472, EC 4.1.99.17). Catalysed by phosphomethylpyrimidine synthase: SU5_0243.
(7) 4-Amino-2-methyl-5-(phosphooxymethyl)pyrimidine => 4-Amino-5-hydroxymethyl-2-methylpyrimidine diphosphate. ATP + 4-Amino-2-methyl-5-(phosphooxymethyl)pyrimidine <=> ADP + 4-Amino-5-hydroxymethyl-2-methylpyrimidine diphosphate (R04509, EC 2.7.4.7). Catalysed by hydroxymethylpyrimidine/phosphomethylpyrimidine kinase: SU5_02739.
(8) 4-Amino-5-hydroxymethyl-2-methylpyrimidine diphosphate + 2-(2-Carboxy-4-methylthiazol-5-yl)ethyl phosphate => Thiamin monophosphate. 4-Amino-5-hydroxymethyl-2-methylpyrimidine diphosphate + 2-(2-Carboxy-4-methylthiazol-5-yl)ethyl phosphate <=> Thiamin monophosphate + Diphosphate + CO2 (R10712, EC 2.5.1.3). Catalysed by thiamine-phosphate pyrophosphorylase: SU5_0242.
(9) Thiamin monophosphate => Thiamin diphosphate. ATP + Thiamin monophosphate <=> ADP + Thiamin diphosphate (R00617, EC 2.7.4.16). Catalysed by thiamine-monophosphate kinase: SU5_01111.

[Reaction sequence 2]
(1) 5-(2-Hydroxyethyl)-4-methylthiazole => 4-Methyl-5-(2-phosphooxyethyl)thiazole. ATP + 5-(2-Hydroxyethyl)-4-methylthiazole <=> ADP + 4-Methyl-5-(2-phosphooxyethyl)thiazole (R04448, EC 2.7.1.50). Catalysed by hydroxyethylthiazole kinase: SU5_02740.
(2) New starting compound: 4-Amino-5-hydroxymethyl-2-methylpyrimidine => 4-Amino-2-methyl-5-(phosphooxymethyl)pyrimidine. ATP + 4-Amino-5-hydroxymethyl-2-methylpyrimidine <=> ADP + 4-Amino-2-methyl-5-(phosphooxymethyl)pyrimidine (R03471, EC 2.7.1.49). Catalysed by hydroxymethylpyrimidine/phosphomethylpyrimidine kinase: SU5_02739.
(3) 4-Amino-2-methyl-5-(phosphooxymethyl)pyrimidine => 4-Amino-5-hydroxymethyl-2-methylpyrimidine diphosphate. Reaction R04509 (SU5_02739), as in step 7 of reaction sequence 1.
(4) 4-Amino-5-hydroxymethyl-2-methylpyrimidine diphosphate + 4-Methyl-5-(2-phosphooxyethyl)thiazole => Thiamin monophosphate. 4-Amino-5-hydroxymethyl-2-methylpyrimidine diphosphate + 4-Methyl-5-(2-phosphooxyethyl)thiazole <=> Diphosphate + Thiamin monophosphate (R03223, EC 2.5.1.3). Catalysed by thiamine-phosphate pyrophosphorylase: SU5_0242.

[Further reactions]
Thiamin monophosphate => Thiamine. Thiamin monophosphate + H2O <=> Thiamine + Orthophosphate (R02135, EC 3.1.3.100). Catalysed by ribosome biogenesis GTPase / thiamine phosphate phosphatase: SU5_0422.
Thiamin diphosphate => Thiamin monophosphate. Thiamin diphosphate + H2O <=> Thiamin monophosphate + Orthophosphate (R00615, EC 3.6.1.-). Catalysed by ribosome biogenesis GTPase / thiamine phosphate phosphatase: SU5_0422.
Thiamin diphosphate => Thiamin triphosphate. Thiamin diphosphate + ADP <=> Thiamin triphosphate + AMP (R11319, EC 2.7.4.3). Catalysed by adenylate kinase: SU5_01180.
Thiamine => Thiamin monophosphate. ATP + Thiamine <=> ADP + Thiamin monophosphate (R02134, EC 2.7.1.89). Catalysed by thiamine kinase: SU5_01834.
D-Glyceraldehyde 3-phosphate + Pyruvate => 1-Deoxy-D-xylulose 5-phosphate. Pyruvate + D-Glyceraldehyde 3-phosphate <=> 1-Deoxy-D-xylulose 5-phosphate + CO2 (R05636, EC 2.2.1.7). Catalysed by 1-deoxy-D-xylulose-5-phosphate synthase: SU5_01114.
[Enzyme]-cysteine + L-Cysteine => [Enzyme]-S-sulfanylcysteine. [Enzyme]-cysteine + L-Cysteine <=> [Enzyme]-S-sulfanylcysteine + L-Alanine (R07460, EC 2.8.1.7). Catalysed by cysteine desulfurase: SU5_03140.

[Compounds on the reference map, across all species]
NAD+; Pyridoxal phosphate; Pyruvate; Glycine; Thiamin diphosphate; L-Tyrosine; L-Cysteine; D-Glyceraldehyde 3-phosphate; Thiamine; Thiamin monophosphate; 4-Amino-5-hydroxymethyl-2-methylpyrimidine; Thiamine acetic acid; Thiamin triphosphate; Aminoimidazole ribotide; 5-(2-Hydroxyethyl)-4-methylthiazole; 4-Methyl-5-(2-phosphooxyethyl)thiazole; 4-Amino-2-methyl-5-(phosphooxymethyl)pyrimidine; 4-Amino-5-hydroxymethyl-2-methylpyrimidine diphosphate; Thiamine aldehyde; 1-Deoxy-D-xylulose 5-phosphate; Iminoglycine; Sulfur-carrier protein; [Enzyme]-cysteine; [Enzyme]-S-sulfanylcysteine; Adenylyl-[sulfur-carrier protein]; Thiocarboxy-[sulfur-carrier protein]; N-Formyl-4-amino-5-aminomethyl-2-methylpyrimidine; 2-[(2R,5Z)-2-Carboxy-4-methylthiazol-5(2H)-ylidene]ethyl phosphate; 2-(2-Carboxy-4-methylthiazol-5-yl)ethyl phosphate; 4-Amino-5-aminomethyl-2-methylpyrimidine; ADP-5-ethyl-4-methylthiazole-2-carboxylate

This pathway is Thiamine metabolism - Salmonella enterica subsp. enterica serovar Heidelberg B182.
KEGG pathway shb00730
Class: Metabolism > Metabolism of cofactors and vitamins

[Modules complete in this genome]
Thiamine biosynthesis, prokaryotes, AIR (+ DXP/tyrosine) => TMP/TPP (M00127)
Thiamine salvage pathway, HMP/HET => TMP (M00899)

[Related pathways]
Glycolysis / Gluconeogenesis; Purine metabolism; Glycine, serine and threonine metabolism; Cysteine and methionine metabolism; Phenylalanine, tyrosine and tryptophan biosynthesis; Vitamin B6 metabolism
